Pentose and glucuronate interconversions in Chamaesiphon minutus PCC 6605
Subsystem of Path2Models BMID000000142669, a genome-scale metabolic model of Chamaesiphon minutus PCC 6605. It holds 2 reactions and 3 genes.
The model assigns no subsystems; reactions are grouped by the KEGG pathway of their KEGG reaction, so a group may be only a fragment of its pathway. Arrows are two-way because the pipeline did not curate directions.

1. D-Ribulose-5-phosphate 3-epimerase (MNXR4653_i), EC 5.1.3.1
   D-xylulose 5-phosphate(2-) ⇌ D-ribulose 5-phosphate(2-)  (intracellular)
   Genes: Cha6605_2999

2. UDP-glucose:NAD+ 6-oxidoreductase (MNXR24865_i), EC 1.1.1.22
   H2O + UDP-D-glucose(2-) + 2 NAD(+) ⇌ 3 H(+) + 2 NADH(2-) + UDP-alpha-D-glucuronate(3-)  (intracellular)
   Genes: Cha6605_0293 or Cha6605_2468

Genes: Cha6605_2999, Cha6605_0293, Cha6605_2468